One subsystem of 2702.328 (emmamglass/bacterialvaginosis_interactions), a genome-scale metabolic model of Gardnerella vaginalis: 14 reactions and 13 genes.
The model file names no subsystems; reactions are grouped by the subsystem or pathway that their identifiers have in BiGG, VMH, KEGG or MetaCyc, so a group may be only a fragment of its pathway.
The model names genes by KEGG entries, such as vbr:A6E01_16510. These are probably homologs, not this organism's own genes.

- Pretyrosine + H+ -> L-Phenylalanine + H2O + CO2 in the cytosol. L-Arogenate hydro-lyase (decarboxylating) (EC 4.2.1.51, 4.2.1.91), encoded by vbr:A6E01_16510 or gvh:HMPREF9231_0415 or bbay:A4V04_08065.
- Shikimate + ATP <-> 3-phosphoshikimate + ADP + H+ in the cytosol. ATP:shikimate 3-phosphotransferase (EC 2.7.1.71), encoded by gvg:HMPREF0421_21086.
- Phosphoenolpyruvate + 3-phosphoshikimate -> Phosphate + 5-O--1-Carboxyvinyl-3-phosphoshikimate in the cytosol. 3-Phosphoshikimate 1-Carboxyvinyltransferase (EC 2.5.1.19), encoded by gvh:HMPREF9231_0977.
- 5-O--1-Carboxyvinyl-3-phosphoshikimate -> Chorismate + Phosphate in the cytosol. Chorismate Synthase (EC 4.2.3.5), encoded by gvg:HMPREF0421_21087.
- Chorismate -> Prephenate in the cytosol. Chorismate Mutase (EC 5.4.99.5), encoded by gvh:HMPREF9231_0415 or gvh:HMPREF9231_1339.
- Prephenate + H+ -> Phenylpyruvate + H2O + CO2 in the cytosol. Prephenate Dehydratase (EC 4.2.1.51, 4.2.1.91), encoded by vbr:A6E01_16510 or gvh:HMPREF9231_0415 or bbay:A4V04_08065.
- NAD + Prephenate -> p-hydroxyphenylpyruvate + NADH + CO2 in the cytosol. Prephenate Dehydrogenase (EC 1.3.1.12), encoded by gvg:HMPREF0421_21121.
- Anthranilate + PRPP -> N-5-phosphoribosyl-anthranilate + PPi + H+ in the cytosol. ANPRT (EC 2.4.2.18), encoded by daa:AKL17_1428.
- N-5-phosphoribosyl-anthranilate <-> 1-(2-carboxyphenylamino)-1-deoxyribulose 5-phosphate in the cytosol. N-(5-Phospho-beta-D-ribosyl)anthranilate ketol-isomerase (EC 5.3.1.24), no gene assigned.
- 1-(2-carboxyphenylamino)-1-deoxyribulose 5-phosphate + H+ -> Indoleglycerol phosphate + H2O + CO2 in the cytosol. 1-(2-Carboxyphenylamino)-1-Deoxy-D-Ribulose-5-Phosphate Carboxy-Lyase(Cyclizing) (EC 4.1.1.48), no gene assigned.
- H2O + Phosphoenolpyruvate + D-Erythrose4-phosphate -> Phosphate + DAHP in the cytosol. Dahpsyn-Rxn.N (EC 2.5.1.54, 4.1.2.15), encoded by gvg:HMPREF0421_20347.
- DAHP -> 5-Dehydroquinate + Phosphate in the cytosol. 3-Dehydroquinate-Synthase-Rxn.D (EC 4.2.3.4), encoded by gvg:HMPREF0421_21086.
- 5-Dehydroquinate <-> 3-Dehydroshikimate + H2O in the cytosol. 3-DEHYDROQUINATE-DEHYDRATASE-RXN (EC 4.2.1.10), encoded by gvg:HMPREF0421_21085.
- NADP + Shikimate <-> NADPH + H+ + 3-Dehydroshikimate in the cytosol. Shikimate 5-Dehydrogenase (EC 1.1.1.25, 1.1.1.282), encoded by ptp:RCA23_c30470 or gvg:HMPREF0421_20764.

Genes: gvg:HMPREF0421_21087, vbr:A6E01_16510, gvh:HMPREF9231_0415, bbay:A4V04_08065, gvg:HMPREF0421_21086, gvh:HMPREF9231_1339, gvg:HMPREF0421_21121, gvg:HMPREF0421_21085, daa:AKL17_1428, gvg:HMPREF0421_20347, ptp:RCA23_c30470, gvg:HMPREF0421_20764, gvh:HMPREF9231_0977

Subsystem: Phenylalanine, tyrosine and tryptophan biosynthesis